Pathway: Phenylalanine metabolism - Synechococcus sp. NIES-970
KEGG pathway synn00360
Organism: Synechococcus sp. NIES-970 (Prokaryotes > Bacteria > Cyanobacteriota > Picosynechococcus)
Projected from a reference pathway through KEGG orthologs, so not all of it need apply to this organism.
Only part of this genome's gene assignments is listed here.
Class: Metabolism > Amino acid metabolism

Reactions
- Phenylpyruvate <=> L-Phenylalanine. L-Phenylalanine + 2-Oxoglutarate <=> Phenylpyruvate + L-Glutamate (R00694, EC 2.6.1.1, 2.6.1.9). Catalysed by aspartate aminotransferase: aspC (NIES970_09920); histidinol-phosphate aminotransferase: hisC (NIES970_09910).
- Phenylpyruvate => 2-Hydroxyphenylacetate. Phenylpyruvate + Oxygen <=> 2-Hydroxyphenylacetate + CO2 (R01372, EC 1.13.11.27). Catalysed by 4-hydroxyphenylpyruvate dioxygenase: NIES970_24130.
- Phenylpyruvate <=> 2-Hydroxy-3-phenylpropenoate (R01378, EC 5.3.2.1). Catalysed by phenylpyruvate tautomerase: NIES970_13470.
- L-Phenylalanine => 2-Phenylacetamide. L-Phenylalanine + Oxygen <=> 2-Phenylacetamide + CO2 (R00698, EC 1.11.1.21). Catalysed by catalase-peroxidase: NIES970_24400.
